EMBL GEMs Brevibacillus brevis NBRC 100599 NBRC 100599 47: Glycerophospholipid metabolism
Organism: Brevibacillus brevis NBRC 100599 NBRC 100599 47
130 reactions and 19 genes.
The model file names no subsystems; reactions are grouped by the subsystem or pathway that their identifiers have in BiGG, VMH, KEGG or MetaCyc, so a group may be only a fragment of its pathway.

- Dodecanoyl-ACP (n-C12:0ACP) + H+ + Phosphate → Acyl carrier protein + Dodecanoly-phosphate (n-C12:0) in the cytosol. Acyl-(acyl carrier protein):phosphate acyltransferase (C12:0), encoded by WP_015891899.1.
- Dodecanoly-phosphate (n-C12:0) + Glycerol 3-phosphate → 1-dodecanoyl-sn-glycerol 3-phosphate + H+ + Phosphate in the cytosol. Acyl-phosphate:glycerol-3-phosphate acyltransferase (C12:0), encoded by WP_012686136.1.
- 1-dodecanoyl-sn-glycerol 3-phosphate + Dodecanoyl-ACP (n-C12:0ACP) → Acyl carrier protein + 1,2-didodecanoyl-sn-glycerol 3-phosphate in the cytosol. 1-tetradecanoyl-sn-glycerol 3-phosphate O-acyltransferase (n-C12:0) (EC 2.3.1.51), no gene assigned.
- CTP + H+ + 1,2-didodecanoyl-sn-glycerol 3-phosphate → CDP-1,2-didodecanoylglycerol + Diphosphate in the cytosol. CDP-diacylglycerol synthetase (n-C12:0) (EC 2.7.7.41), encoded by WP_015891711.1.
- CDP-1,2-didodecanoylglycerol + Glycerol 3-phosphate → CMP + H+ + Phosphatidylglycerophosphate (didodecanoyl, n-C12:0) in the cytosol. Phosphatidylglycerol synthase (n-C12:0) (EC 2.7.8.5), encoded by WP_015893596.1.
- CDP-1,2-didodecanoylglycerol + L-Serine → CMP + H+ + Phosphatidylserine (didodecanoyl, n-C12:0) in the cytosol. Phosphatidylserine syntase (n-C12:0) (EC 2.7.8.8), encoded by WP_012683960.1.
- H+ + Phosphatidylserine (didodecanoyl, n-C12:0) → CO2 + Phosphatidylethanolamine (didodecanoyl, n-C12:0) in the cytosol. Phosphatidylserine decarboxylase (n-C12:0) (EC 4.1.1.65), encoded by WP_012684433.1.
- H2O + 1,2-didodecanoyl-sn-glycerol 3-phosphate → 1,2-Diacyl-sn-glycerol (didodecanoyl, n-C12:0) + Phosphate in the cytosol. Phosphatidate phosphatase (n-C12:0), no gene assigned.
- 1,2-Diacyl-sn-glycerol (didodecanoyl, n-C12:0) + ATP → ADP + H+ + 1,2-didodecanoyl-sn-glycerol 3-phosphate in the cytosol. Diacylglycerol kinase (n-C12:0), encoded by WP_012685770.1 or WP_015894090.1.
- H+ + Myristoyl-ACP (n-C14:0ACP) + Phosphate → Acyl carrier protein + Tetradecanoyl-phosphate (n-C14:0) in the cytosol. Acyl-(acyl carrier protein):phosphate acyltransferase (C14:0), encoded by WP_015891899.1.
- Glycerol 3-phosphate + Tetradecanoyl-phosphate (n-C14:0) → 1-tetradecanoyl-sn-glycerol 3-phosphate + H+ + Phosphate in the cytosol. Acyl-phosphate:glycerol-3-phosphate acyltransferase (C14:0), encoded by WP_012686136.1.
- 1-tetradecanoyl-sn-glycerol 3-phosphate + Myristoyl-ACP (n-C14:0ACP) → Acyl carrier protein + 1,2-ditetradecanoyl-sn-glycerol 3-phosphate in the cytosol. 1-tetradecanoyl-sn-glycerol 3-phosphate O-acyltransferase (n-C14:0) (EC 2.3.1.51), no gene assigned.
- CTP + H+ + 1,2-ditetradecanoyl-sn-glycerol 3-phosphate → CDP-1,2-ditetradecanoylglycerol + Diphosphate in the cytosol. CDP-diacylglycerol synthetase (n-C14:0) (EC 2.7.7.41), encoded by WP_015891711.1.
- CDP-1,2-ditetradecanoylglycerol + Glycerol 3-phosphate → CMP + H+ + Phosphatidylglycerophosphate (ditetradecanoyl, n-C14:0) in the cytosol. Phosphatidylglycerol synthase (n-C14:0), encoded by WP_015893596.1.
- H2O + 1,2-ditetradecanoyl-sn-glycerol 3-phosphate → 1,2-Diacyl-sn-glycerol (ditetradecanoyl, n-C14:0) + Phosphate in the cytosol. Phosphatidate phosphatase (n-C14:0), no gene assigned.
- 1,2-Diacyl-sn-glycerol (ditetradecanoyl, n-C14:0) + ATP → ADP + H+ + 1,2-ditetradecanoyl-sn-glycerol 3-phosphate in the cytosol. Diacylglycerol kinase (n-C14:0), encoded by WP_012685770.1 or WP_015894090.1.
- H+ + Phosphate + Cis-tetradec-7-enoyl-[acyl-carrier protein] (n-C14:1) → Acyl carrier protein + Tetradecanoyl-phosphate (n-C14:1) in the cytosol. Acyl-(acyl carrier protein):phosphate acyltransferase (C14:1), encoded by WP_015891899.1.
- Glycerol 3-phosphate + Tetradecanoyl-phosphate (n-C14:1) → 1-tetradec-7-enoyl-sn-glycerol 3-phosphate + H+ + Phosphate in the cytosol. Acyl-phosphate:glycerol-3-phosphate acyltransferase (C14:1), encoded by WP_012686136.1.
- 1-tetradec-7-enoyl-sn-glycerol 3-phosphate + Cis-tetradec-7-enoyl-[acyl-carrier protein] (n-C14:1) → Acyl carrier protein + 1,2-ditetradec-7-enoyl-sn-glycerol 3-phosphate in the cytosol. 1-tetradec-7-enoyl-sn-glycerol 3-phosphate O-acyltransferase (n-C14:1) (EC 2.3.1.51), no gene assigned.
- H2O + 1,2-ditetradec-7-enoyl-sn-glycerol 3-phosphate → 1,2-Diacyl-sn-glycerol (ditetradec-7-enoyl, n-C14:1) + Phosphate in the cytosol. Phosphatidate phosphatase (n-C14:1), no gene assigned.
- 1,2-Diacyl-sn-glycerol (ditetradec-7-enoyl, n-C14:1) + ATP → ADP + H+ + 1,2-ditetradec-7-enoyl-sn-glycerol 3-phosphate in the cytosol. Diacylglycerol kinase (n-C14:1), encoded by WP_015894090.1.
- H2O + Tetradecanoyl-phosphate (n-C14:1) → 2 H+ + Phosphate + Tetradecenoate (n-C14:1) in the cytosol. Acylphosphatase (C14:1), no gene assigned.
- 2-Acyl-sn-glycero-3-phosphoethanolamine (n-C14:1) + ATP + Tetradecenoate (n-C14:1) → AMP + Phosphatidylethanolamine (ditetradec-7-enoyl, n-C14:1) + Diphosphate in the cytosol. 2-acyl-glycerophospho-ethanolamine acyltransferase (n-C14:1), encoded by WP_015892373.1 or WP_015893833.1.
- 2-Acyl-sn-glycero-3-phosphoglycerol (n-C14:1) + ATP + Tetradecenoate (n-C14:1) → AMP + Phosphatidylglycerol (ditetradec-7-enoyl, n-C14:1) + Diphosphate in the cytosol. 2-acyl-glycerophospho-glycerol acyltransferase (n-C14:1), encoded by WP_015892373.1 or WP_015893833.1.
- H+ + Palmitoyl-ACP (n-C16:0ACP) + Phosphate → Acyl carrier protein + Hexadecanoyl-phosphate (n-C16:0) in the cytosol. Acyl-(acyl carrier protein):phosphate acyltransferase (C16:0), encoded by WP_015891899.1.
- Glycerol 3-phosphate + Hexadecanoyl-phosphate (n-C16:0) → 1-hexadecanoyl-sn-glycerol 3-phosphate + H+ + Phosphate in the cytosol. Acyl-phosphate:glycerol-3-phosphate acyltransferase (C16:0), encoded by WP_012686136.1.
- 1-hexadecanoyl-sn-glycerol 3-phosphate + Palmitoyl-ACP (n-C16:0ACP) → Acyl carrier protein + 1,2-dihexadecanoyl-sn-glycerol 3-phosphate in the cytosol. 1-hexadecanoyl-sn-glycerol 3-phosphate O-acyltransferase (n-C16:0) (EC 2.3.1.51), encoded by WP_012686129.1.
- CTP + H+ + 1,2-dihexadecanoyl-sn-glycerol 3-phosphate → CDP-1,2-dihexadecanoylglycerol + Diphosphate in the cytosol. CDP-diacylglycerol synthetase (n-C16:0) (EC 2.7.7.41), encoded by WP_015891711.1.
- CDP-1,2-dihexadecanoylglycerol + Myo-Inositol → CMP + H+ + Phosphatidyl 1D myo inositol in the cytosol. CDPPT160, no gene assigned.
- CDP-1,2-dihexadecanoylglycerol + Glycerol 3-phosphate → CMP + H+ + Phosphatidylglycerophosphate (dihexadecanoyl, n-C16:0) in the cytosol. Phosphatidylglycerol synthase (n-C16:0) (EC 2.7.8.5), encoded by WP_015893596.1.
- CDP-1,2-dihexadecanoylglycerol + L-Serine → CMP + H+ + Phosphatidylserine (dihexadecanoyl, n-C16:0) in the cytosol. Phosphatidylserine syntase (n-C16:0) (EC 2.7.8.8), encoded by WP_012683960.1.
- H+ + Phosphatidylserine (dihexadecanoyl, n-C16:0) → CO2 + Phosphatidylethanolamine (dihexadecanoyl, n-C16:0) in the cytosol. Phosphatidylserine decarboxylase (n-C16:0) (EC 4.1.1.65), encoded by WP_012684433.1.
- H+ + Cis-hexadec-9-enoyl-[acyl-carrier protein] (n-C16:1) + Phosphate → Acyl carrier protein + Hexadecanoyl-phosphate (n-C16:1) in the cytosol. Acyl-(acyl carrier protein):phosphate acyltransferase (C16:1), encoded by WP_015891899.1.
- Glycerol 3-phosphate + Hexadecanoyl-phosphate (n-C16:1) → 1-hexadec-9-enoyl-sn-glycerol 3-phosphate + H+ + Phosphate in the cytosol. Acyl-phosphate:glycerol-3-phosphate acyltransferase (C16:1), encoded by WP_012686136.1.
- 1-hexadec-9-enoyl-sn-glycerol 3-phosphate + Cis-hexadec-9-enoyl-[acyl-carrier protein] (n-C16:1) → Acyl carrier protein + 1,2-dihexadec-9-enoyl-sn-glycerol 3-phosphate in the cytosol. 1-hexadec-7-enoyl-sn-glycerol 3-phosphate O-acyltransferase (n-C16:1) (EC 2.3.1.51), encoded by WP_012686129.1.
- CTP + H+ + 1,2-dihexadec-9-enoyl-sn-glycerol 3-phosphate → CDP-1,2-dihexadec-9-enoylglycerol + Diphosphate in the cytosol. CDP-diacylglycerol synthetase (n-C16:1) (EC 2.7.7.41), encoded by WP_015891711.1.
- CDP-1,2-dihexadec-9-enoylglycerol + Glycerol 3-phosphate → CMP + H+ + Phosphatidylglycerophosphate (dihexadec-9-enoyl, n-C16:1) in the cytosol. Phosphatidylglycerol synthase (n-C16:1) (EC 2.7.8.5), encoded by WP_015893596.1.
- CDP-1,2-dihexadec-9-enoylglycerol + L-Serine → CMP + H+ + Phosphatidylserine (dihexadec-9-enoyl, n-C16:1) in the cytosol. Phosphatidylserine syntase (n-C16:1) (EC 2.7.8.8), encoded by WP_012683960.1.
- H+ + Phosphatidylserine (dihexadec-9-enoyl, n-C16:1) → CO2 + Phosphatidylethanolamine (dihexadec-9enoyl, n-C16:1) in the cytosol. Phosphatidylserine decarboxylase (n-C16:1) (EC 4.1.1.65), encoded by WP_012684433.1.
- H+ + Octadecanoyl-ACP (n-C18:0ACP) + Phosphate → Acyl carrier protein + Octadecanoyl-phosphate (n-C18:0) in the cytosol. Acyl-(acyl carrier protein):phosphate acyltransferase (C18:0), encoded by WP_015891899.1.
- Glycerol 3-phosphate + Octadecanoyl-phosphate (n-C18:0) → 1-octadecanoyl-sn-glycerol 3-phosphate + H+ + Phosphate in the cytosol. Acyl-phosphate:glycerol-3-phosphate acyltransferase (C18:0), encoded by WP_012686136.1.
- 1-octadecanoyl-sn-glycerol 3-phosphate + Octadecanoyl-ACP (n-C18:0ACP) → Acyl carrier protein + 1,2-dioctadecanoyl-sn-glycerol 3-phosphate in the cytosol. 1-octadecanoyl-sn-glycerol 3-phosphate O-acyltransferase (n-C18:0) (EC 2.3.1.51), encoded by WP_012686129.1.
- CTP + H+ + 1,2-dioctadecanoyl-sn-glycerol 3-phosphate → CDP-1,2-dioctadecanoylglycerol + Diphosphate in the cytosol. CDP-diacylglycerol synthetase (n-C18:0) (EC 2.7.7.41), encoded by WP_015891711.1.
- CDP-1,2-dioctadecanoylglycerol + Glycerol 3-phosphate → CMP + H+ + Phosphatidylglycerophosphate (dioctadecanoyl, n-C18:0) in the cytosol. Phosphatidylglycerol synthase (n-C18:0) (EC 2.7.8.5), encoded by WP_015893596.1.
- CDP-1,2-dioctadecanoylglycerol + L-Serine → CMP + H+ + Phosphatidylserine (dioctadecanoyl, n-C18:0) in the cytosol. Phosphatidylserine syntase (n-C18:0) (EC 2.7.8.8), encoded by WP_012683960.1.
- H+ + Phosphatidylserine (dioctadecanoyl, n-C18:0) → CO2 + Phosphatidylethanolamine (dioctadecanoyl, n-C18:0) in the cytosol. Phosphatidylserine decarboxylase (n-C18:0) (EC 4.1.1.65), encoded by WP_012684433.1.
- H+ + Cis-octadec-11-enoyl-[acyl-carrier protein] (n-C18:1) + Phosphate → Acyl carrier protein + Octadecanoyl-phosphate (n-C18:1) in the cytosol. Acyl-(acyl carrier protein):phosphate acyltransferase (C18:1), encoded by WP_015891899.1.
- Glycerol 3-phosphate + Octadecanoyl-phosphate (n-C18:1) → 1-octadec-11-enoyl-sn-glycerol 3-phosphate + H+ + Phosphate in the cytosol. Acyl-phosphate:glycerol-3-phosphate acyltransferase (C18:1), encoded by WP_012686136.1.
- 1-octadec-11-enoyl-sn-glycerol 3-phosphate + Cis-octadec-11-enoyl-[acyl-carrier protein] (n-C18:1) → Acyl carrier protein + 1,2-dioctadec-11-enoyl-sn-glycerol 3-phosphate in the cytosol. 1-octadec-7-enoyl-sn-glycerol 3-phosphate O-acyltransferase (n-C18:1) (EC 2.3.1.51), encoded by WP_012686129.1.
- CTP + H+ + 1,2-dioctadec-11-enoyl-sn-glycerol 3-phosphate → CDP-1,2-dioctadec-11-enoylglycerol + Diphosphate in the cytosol. CDP-diacylglycerol synthetase (n-C18:1) (EC 2.7.7.41), encoded by WP_015891711.1.
- CDP-1,2-dioctadec-11-enoylglycerol + Glycerol 3-phosphate → CMP + H+ + Phosphatidylglycerophosphate (dioctadec-11-enoyl, n-C18:1) in the cytosol. Phosphatidylglycerol synthase (n-C18:1) (EC 2.7.8.5), encoded by WP_015893596.1.
- CDP-1,2-dioctadec-11-enoylglycerol + L-Serine → CMP + H+ + Phosphatidylserine (dioctadec-11-enoyl, n-C18:1) in the cytosol. Phosphatidylserine syntase (n-C18:1) (EC 2.7.8.8), encoded by WP_012683960.1.
- H+ + Phosphatidylserine (dioctadec-11-enoyl, n-C18:1) → CO2 + Phosphatidylethanolamine (dioctadec-11-enoyl, n-C18:1) in the cytosol. Phosphatidylserine decarboxylase (n-C18:1) (EC 4.1.1.65), encoded by WP_012684433.1.
- 1,2-Diacyl-sn-glycerol (dihexadecanoyl, n-C16:0) + ATP → ADP + H+ + 1,2-dihexadecanoyl-sn-glycerol 3-phosphate in the cytosol. Diacylglycerol kinase (n-C16:0) (EC 2.7.1.107), encoded by WP_012685770.1 or WP_015894090.1.
- 1,2-Diacyl-sn-glycerol (dihexadec-9-enoyl, n-C16:1) + ATP → ADP + H+ + 1,2-dihexadec-9-enoyl-sn-glycerol 3-phosphate in the cytosol. Diacylglycerol kinase (n-C16:1), encoded by WP_012685770.1 or WP_015894090.1.
- 1,2-Diacyl-sn-glycerol (dioctadecanoyl, n-C18:0) + ATP → ADP + H+ + 1,2-dioctadecanoyl-sn-glycerol 3-phosphate in the cytosol. Diacylglycerol kinase (n-C18:0), encoded by WP_012685770.1 or WP_015894090.1.
- 1,2-Diacyl-sn-glycerol (dioctadec-11-enoyl, n-C18:1) + ATP → ADP + H+ + 1,2-dioctadec-11-enoyl-sn-glycerol 3-phosphate in the cytosol. Diacylglycerol kinase (n-C18:1), encoded by WP_012685770.1 or WP_015894090.1.
- Sn-Glycero-3-phosphocholine + H2O → Choline + Glycerol 3-phosphate + H+ in the cytosol. Glycerophosphodiester phosphodiesterase (Glycerophosphocholine) (EC 3.1.4.46), encoded by WP_012684034.1 or WP_015891437.1 or WP_015893722.1 or WP_041749725.1.
- Dodecanoyl-ACP (n-C12:0ACP) + Glycerol 3-phosphate → 1-dodecanoyl-sn-glycerol 3-phosphate + Acyl carrier protein in the cytosol. Glycerol-3-phosphate acyltransferase (C12:0) (EC 2.3.1.15), encoded by WP_015891899.1.
- Glycerol 3-phosphate + Myristoyl-ACP (n-C14:0ACP) → 1-tetradecanoyl-sn-glycerol 3-phosphate + Acyl carrier protein in the cytosol. Glycerol-3-phosphate acyltransferase (C14:0) (EC 2.3.1.15), encoded by WP_015891899.1.
- Glycerol 3-phosphate + Palmitoyl-ACP (n-C16:0ACP) → 1-hexadecanoyl-sn-glycerol 3-phosphate + Acyl carrier protein in the cytosol. Glycerol-3-phosphate acyltransferase (C16:0) (EC 2.3.1.15), encoded by WP_015891899.1.
- Glycerol 3-phosphate + Cis-hexadec-9-enoyl-[acyl-carrier protein] (n-C16:1) → 1-hexadec-9-enoyl-sn-glycerol 3-phosphate + Acyl carrier protein in the cytosol. Glycerol-3-phosphate acyltransferase (C16:1) (EC 2.3.1.15), encoded by WP_015891899.1.
- Glycerol 3-phosphate + Octadecanoyl-ACP (n-C18:0ACP) → 1-octadecanoyl-sn-glycerol 3-phosphate + Acyl carrier protein in the cytosol. Glycerol-3-phosphate acyltransferase (C18:0) (EC 2.3.1.15), encoded by WP_015891899.1.
- Glycerol 3-phosphate + Cis-octadec-11-enoyl-[acyl-carrier protein] (n-C18:1) → 1-octadec-11-enoyl-sn-glycerol 3-phosphate + Acyl carrier protein in the cytosol. Glycerol-3-phosphate acyltransferase (C18:1) (EC 2.3.1.15), encoded by WP_015891899.1.
- Glycerol 3-phosphate + Nicotinamide adenine dinucleotide ⇌ Dihydroxyacetone phosphate + H+ + Nicotinamide adenine dinucleotide - reduced in the cytosol. Glycerol-3-phosphate dehydrogenase (NAD) (EC 1.1.1.94), encoded by WP_012686137.1 or WP_015892547.1.
- Glycerol 3-phosphate + Menaquinone 7 → Dihydroxyacetone phosphate + Menaquinol 7 in the cytosol. Glycerol 3 phosphate dehydrogenase  menaquinone 7, encoded by WP_015893266.1.
- Sn-Glycero-3-phosphocholine + H2O → Choline + Glycerol 3-phosphate + H+ in the periplasm. Glycerophosphodiester phosphodiesterase (Glycerophosphocholine) (EC 3.1.4.46), encoded by WP_012684034.1.
- Glycerophosphoserine + H2O → Glycerol 3-phosphate + H+ + L-Serine in the cytosol. Glycerophosphodiester phosphodiesterase (Glycerophosphoserine) (EC 3.1.4.46), encoded by WP_012684034.1 or WP_015891437.1 or WP_015893722.1 or WP_041749725.1.
- Glycerophosphoserine + H2O → Glycerol 3-phosphate + H+ + L-Serine in the periplasm. Glycerophosphodiester phosphodiesterase (Glycerophosphoserine) (EC 3.1.4.46), encoded by WP_012684034.1.
- Glycerophosphoglycerol + H2O → Glycerol + Glycerol 3-phosphate + H+ in the periplasm. Glycerophosphodiester phosphodiesterase (Glycerophosphoglycerol) (EC 3.1.4.46), encoded by WP_012684034.1.
- Sn-Glycero-3-phospho-1-inositol + H2O → Glycerol 3-phosphate + H+ + Myo-Inositol in the cytosol. Glycerophosphodiester phosphodiesterase (Glycerophosphoinositol) (EC 3.1.4.44), encoded by WP_012684034.1 or WP_015891437.1 or WP_015893722.1 or WP_041749725.1.
- Sn-Glycero-3-phospho-1-inositol + H2O → Glycerol 3-phosphate + H+ + Myo-Inositol in the periplasm. Glycerophosphodiester phosphodiesterase (Glycerophosphoinositol) (EC 3.1.4.44), encoded by WP_012684034.1.
- 2-dodecanoyl-sn-glycerol 3-phosphate + H2O → Dodecanoate (n-C12:0) + Glycerol 3-phosphate + 2 H+ in the cytosol. Lysophospholipase L2 (2-acylglycerophosphotidate, n-C12:0) (EC 3.1.1.5), no gene assigned.
- 2-Acyl-sn-glycero-3-phosphoethanolamine (n-C12:0) + ATP + Dodecanoate (n-C12:0) → AMP + Phosphatidylethanolamine (didodecanoyl, n-C12:0) + Diphosphate in the cytosol. 2-acyl-glycerophospho-ethanolamine acyltransferase (n-C12:0), encoded by WP_015892373.1 or WP_015893833.1.
- 2-Acyl-sn-glycero-3-phosphoglycerol (n-C12:0) + ATP + Dodecanoate (n-C12:0) → AMP + Phosphatidylglycerol (didodecanoyl, n-C12:0) + Diphosphate in the cytosol. 2-acyl-glycerophospho-glycerol acyltransferase (n-C12:0), encoded by WP_015892373.1 or WP_015893833.1.
- 2-tetradecanoyl-sn-glycerol 3-phosphate + H2O → Glycerol 3-phosphate + 2 H+ + Tetradecanoate (n-C14:0) in the cytosol. Lysophospholipase L2 (2-acylglycerophosphotidate, n-C14:0) (EC 3.1.1.5), no gene assigned.
- 2-Acyl-sn-glycero-3-phosphoethanolamine (n-C14:0) + ATP + Tetradecanoate (n-C14:0) → AMP + Phosphatidylethanolamine (ditetradecanoyl, n-C14:0) + Diphosphate in the cytosol. 2-acyl-glycerophospho-ethanolamine acyltransferase (n-C14:0), encoded by WP_015892373.1 or WP_015893833.1.
- 2-Acyl-sn-glycero-3-phosphoglycerol (n-C14:0) + ATP + Tetradecanoate (n-C14:0) → AMP + Phosphatidylglycerol (ditetradecanoyl, n-C14:0) + Diphosphate in the cytosol. 2-acyl-glycerophospho-glycerol acyltransferase (n-C14:0), encoded by WP_015892373.1 or WP_015893833.1.
- 2-tetradec-7-enoyl-sn-glycerol 3-phosphate + H2O → Glycerol 3-phosphate + 2 H+ + Tetradecenoate (n-C14:1) in the cytosol. Lysophospholipase L2 (2-acylglycerophosphotidate, n-C14:1) (EC 3.1.1.5), no gene assigned.
- 2-hexadecanoyl-sn-glycerol 3-phosphate + H2O → Glycerol 3-phosphate + 2 H+ + Hexadecanoate (n-C16:0) in the cytosol. Lysophospholipase L2 (2-acylglycerophosphotidate, n-C16:0) (EC 3.1.1.5), no gene assigned.
- 2-Acyl-sn-glycero-3-phosphoethanolamine (n-C16:0) + ATP + Hexadecanoate (n-C16:0) → AMP + Phosphatidylethanolamine (dihexadecanoyl, n-C16:0) + Diphosphate in the cytosol. 2-acyl-glycerophospho-ethanolamine acyltransferase (n-C16:0) (EC 2.3.1.40), encoded by WP_015892373.1 or WP_015893833.1.
- 2-Acyl-sn-glycero-3-phosphoglycerol (n-C16:0) + ATP + Hexadecanoate (n-C16:0) → AMP + Phosphatidylglycerol (dihexadecanoyl, n-C16:0) + Diphosphate in the cytosol. 2-acyl-glycerophospho-glycerol acyltransferase (n-C16:0), encoded by WP_015892373.1 or WP_015893833.1.
- 2-Acyl-sn-glycero-3-phosphoethanolamine (n-C16:0) + H2O → Sn-Glycero-3-phosphoethanolamine + H+ + Hexadecanoate (n-C16:0) in the cytosol. Lysophospholipase L2 (2-acylglycerophosphoethanolamine, n-C16:0) (EC 3.1.1.5), encoded by WP_015892159.1.
- Sn-Glycero-3-phosphoethanolamine + H2O → Ethanolamine + Glycerol 3-phosphate + H+ in the cytosol. Glycerophosphodiester phosphodiesterase (Glycerophosphoethanolamine) (EC 3.1.4.46), encoded by WP_012684034.1 or WP_015891437.1 or WP_015893722.1 or WP_041749725.1.
- 2-Acyl-sn-glycero-3-phosphoethanolamine (n-C16:1) + H2O → Sn-Glycero-3-phosphoethanolamine + H+ + Hexadecenoate (n-C16:1) in the cytosol. Lysophospholipase L2 (2-acylglycerophosphoethanolamine, n-C16:1), no gene assigned.
- 2-Acyl-sn-glycero-3-phosphoethanolamine (n-C16:1) + ATP + Hexadecenoate (n-C16:1) → AMP + Phosphatidylethanolamine (dihexadec-9enoyl, n-C16:1) + Diphosphate in the cytosol. 2-acyl-glycerophospho-ethanolamine acyltransferase (n-C16:1), encoded by WP_015892373.1 or WP_015893833.1.
- 2-Acyl-sn-glycero-3-phosphoglycerol (n-C16:1) + ATP + Hexadecenoate (n-C16:1) → AMP + Phosphatidylglycerol (dihexadec-9-enoyl, n-C16:1) + Diphosphate in the cytosol. 2-acyl-glycerophospho-glycerol acyltransferase (n-C16:1), encoded by WP_015892373.1 or WP_015893833.1.
- 2-Acyl-sn-glycero-3-phosphoethanolamine (n-C18:0) + H2O → Sn-Glycero-3-phosphoethanolamine + H+ + Octadecanoate (n-C18:0) in the cytosol. Lysophospholipase L2 (2-acylglycerophosphoethanolamine, n-C18:0) (EC 3.1.1.5), encoded by WP_015892159.1.
- 2-Acyl-sn-glycero-3-phosphoethanolamine (n-C18:0) + ATP + Octadecanoate (n-C18:0) → AMP + Phosphatidylethanolamine (dioctadecanoyl, n-C18:0) + Diphosphate in the cytosol. 2-acyl-glycerophospho-ethanolamine acyltransferase (n-C18:0) (EC 2.3.1.40), encoded by WP_015892373.1 or WP_015893833.1.
- 2-Acyl-sn-glycero-3-phosphoglycerol (n-C18:0) + ATP + Octadecanoate (n-C18:0) → AMP + Phosphatidylglycerol (dioctadecanoyl, n-C18:0) + Diphosphate in the cytosol. 2-acyl-glycerophospho-glycerol acyltransferase (n-C18:0), encoded by WP_015892373.1 or WP_015893833.1.
- 2-Acyl-sn-glycero-3-phosphoethanolamine (n-C18:1) + H2O → Sn-Glycero-3-phosphoethanolamine + H+ + Octadecenoate (n-C18:1) in the cytosol. Lysophospholipase L2 (2-acylglycerophosphoethanolamine, n-C18:1), no gene assigned.
- 2-Acyl-sn-glycero-3-phosphoethanolamine (n-C18:1) + ATP + Octadecenoate (n-C18:1) → AMP + Phosphatidylethanolamine (dioctadec-11-enoyl, n-C18:1) + Diphosphate in the cytosol. 2-acyl-glycerophospho-ethanolamine acyltransferase (n-C18:1), encoded by WP_015892373.1 or WP_015893833.1.
- 2-Acyl-sn-glycero-3-phosphoglycerol (n-C18:1) + ATP + Octadecenoate (n-C18:1) → AMP + Phosphatidylglycerol (dioctadec-11-enoyl, n-C18:1) + Diphosphate in the cytosol. 2-acyl-glycerophospho-glycerol acyltransferase (n-C18:1), encoded by WP_015892373.1 or WP_015893833.1.
- 2-Acyl-sn-glycero-3-phosphoglycerol (n-C12:0) + H2O → Dodecanoate (n-C12:0) + Glycerophosphoglycerol + H+ in the cytosol. Lysophospholipase L2 (2-acylglycerophosphoglycerol, n-C12:0), no gene assigned.
- Glycerophosphoglycerol + H2O → Glycerol + Glycerol 3-phosphate + H+ in the cytosol. Glycerophosphodiester phosphodiesterase (Glycerophosphoglycerol) (EC 3.1.4.46), encoded by WP_012684034.1 or WP_015891437.1 or WP_015893722.1 or WP_041749725.1.
- 2-Acyl-sn-glycero-3-phosphoglycerol (n-C14:0) + H2O → Glycerophosphoglycerol + H+ + Tetradecanoate (n-C14:0) in the cytosol. Lysophospholipase L2 (2-acylglycerophosphoglycerol, n-C14:0), no gene assigned.
- 2-Acyl-sn-glycero-3-phosphoglycerol (n-C16:0) + H2O → Glycerophosphoglycerol + H+ + Hexadecanoate (n-C16:0) in the cytosol. Lysophospholipase L2 (2-acylglycerophosphoglycerol, n-C16:0), no gene assigned.
- 2-Acyl-sn-glycero-3-phosphoglycerol (n-C16:1) + H2O → Glycerophosphoglycerol + H+ + Hexadecenoate (n-C16:1) in the cytosol. Lysophospholipase L2 (2-acylglycerophosphoglycerol, n-C16:1), no gene assigned.
- 2-Acyl-sn-glycero-3-phosphoglycerol (n-C18:0) + H2O → Glycerophosphoglycerol + H+ + Octadecanoate (n-C18:0) in the cytosol. Lysophospholipase L2 (2-acylglycerophosphoglycerol, n-C18:0), no gene assigned.
- 2-Acyl-sn-glycero-3-phosphoglycerol (n-C18:1) + H2O → Glycerophosphoglycerol + H+ + Octadecenoate (n-C18:1) in the cytosol. Lysophospholipase L2 (2-acylglycerophosphoglycerol, n-C18:1), no gene assigned.
- H2O + 1,2-dihexadec-9-enoyl-sn-glycerol 3-phosphate → 1,2-Diacyl-sn-glycerol (dihexadec-9-enoyl, n-C16:1) + Phosphate in the periplasm. Phosphatidate phosphatase (periplasmic, n-C16:1), no gene assigned.
- H2O + 1,2-dioctadecanoyl-sn-glycerol 3-phosphate → 1,2-Diacyl-sn-glycerol (dioctadecanoyl, n-C18:0) + Phosphate in the periplasm. Phosphatidate phosphatase (periplasmic, n-C18:0), no gene assigned.
- H2O + 1,2-dioctadec-11-enoyl-sn-glycerol 3-phosphate → 1,2-Diacyl-sn-glycerol (dioctadec-11-enoyl, n-C18:1) + Phosphate in the periplasm. Phosphatidate phosphatase (periplasmic, n-C18:1), no gene assigned.
- H2O + Phosphatidylglycerophosphate (didodecanoyl, n-C12:0) → Phosphatidylglycerol (didodecanoyl, n-C12:0) + Phosphate in the periplasm. Phosphatidylglycerol phosphate phosphatase (periplasm, n-C14:0) (EC 3.1.3.27), no gene assigned.
- H2O + Phosphatidylglycerol (didodecanoyl, n-C12:0) → 2-Acyl-sn-glycero-3-phosphoglycerol (n-C12:0) + Dodecanoate (n-C12:0) + H+ in the periplasm. Phospholipase A1 (phosphatidylglycerol, n-C12:0) (periplasm), no gene assigned.
- H2O + Phosphatidylglycerophosphate (ditetradecanoyl, n-C14:0) → Phosphatidylglycerol (ditetradecanoyl, n-C14:0) + Phosphate in the periplasm. Phosphatidylglycerol phosphate phosphatase (periplasm, n-C14:0), no gene assigned.
- H2O + Phosphatidylglycerol (ditetradecanoyl, n-C14:0) → 2-Acyl-sn-glycero-3-phosphoglycerol (n-C14:0) + H+ + Tetradecanoate (n-C14:0) in the periplasm. Phospholipase A1 (phosphatidylglycerol, n-C14:0) (periplasm), no gene assigned.
- H2O + Phosphatidylglycerophosphate (dihexadecanoyl, n-C16:0) → Phosphatidylglycerol (dihexadecanoyl, n-C16:0) + Phosphate in the periplasm. Phosphatidylglycerol phosphate phosphatase (periplasm, n-C16:0) (EC 3.1.3.27), no gene assigned.
- H2O + Phosphatidylglycerol (dihexadecanoyl, n-C16:0) → 2-Acyl-sn-glycero-3-phosphoglycerol (n-C16:0) + H+ + Hexadecanoate (n-C16:0) in the periplasm. Phospholipase A1 (phosphatidylglycerol, n-C16:0) (periplasm), no gene assigned.
- H2O + Phosphatidylglycerophosphate (dihexadec-9-enoyl, n-C16:1) → Phosphatidylglycerol (dihexadec-9-enoyl, n-C16:1) + Phosphate in the periplasm. Phosphatidylglycerol phosphate phosphatase (periplasm, n-C16:1) (EC 3.1.3.27), no gene assigned.
- H2O + Phosphatidylglycerol (dihexadec-9-enoyl, n-C16:1) → 2-Acyl-sn-glycero-3-phosphoglycerol (n-C16:1) + H+ + Hexadecenoate (n-C16:1) in the periplasm. Phospholipase A1 (phosphatidylglycerol, n-C16:1) (periplasm), no gene assigned.
- H2O + Phosphatidylglycerophosphate (dioctadecanoyl, n-C18:0) → Phosphatidylglycerol (dioctadecanoyl, n-C18:0) + Phosphate in the periplasm. Phosphatidylglycerol phosphate phosphatase (periplasm, n-C18:0) (EC 3.1.3.27), no gene assigned.
- H2O + Phosphatidylglycerol (dioctadecanoyl, n-C18:0) → 2-Acyl-sn-glycero-3-phosphoglycerol (n-C18:0) + H+ + Octadecanoate (n-C18:0) in the periplasm. Phospholipase A1 (phosphatidylglycerol, n-C18:0) (periplasm), no gene assigned.
- H2O + Phosphatidylglycerophosphate (dioctadec-11-enoyl, n-C18:1) → Phosphatidylglycerol (dioctadec-11-enoyl, n-C18:1) + Phosphate in the periplasm. Phosphatidylglycerol phosphate phosphatase (periplasm, n-C18:1) (EC 3.1.3.27), no gene assigned.
- H2O + Phosphatidylglycerol (dioctadec-11-enoyl, n-C18:1) → 2-Acyl-sn-glycero-3-phosphoglycerol (n-C18:1) + H+ + Octadecenoate (n-C18:1) in the periplasm. Phospholipase A1 (phosphatidylglycerol, n-C18:1) (periplasm), no gene assigned.
- H2O + 1,2-didodecanoyl-sn-glycerol 3-phosphate → 2-dodecanoyl-sn-glycerol 3-phosphate + Dodecanoate (n-C12:0) in the periplasm. Phospholipase A1 (phosphatidate, n-C12:0) (periplasm) (EC 3.1.1.32), no gene assigned.
- H2O + 1,2-ditetradecanoyl-sn-glycerol 3-phosphate → 2-tetradecanoyl-sn-glycerol 3-phosphate + Tetradecanoate (n-C14:0) in the periplasm. Phospholipase A1 (phosphatidate, n-C14:0) (periplasm) (EC 3.1.1.32), no gene assigned.
- H2O + 1,2-ditetradec-7-enoyl-sn-glycerol 3-phosphate → 2-tetradec-7-enoyl-sn-glycerol 3-phosphate + Tetradecenoate (n-C14:1) in the periplasm. Phospholipase A1 (phosphatidate, n-C14:1) (periplasm) (EC 3.1.1.32), no gene assigned.
- H2O + 1,2-dihexadecanoyl-sn-glycerol 3-phosphate → 2-hexadecanoyl-sn-glycerol 3-phosphate + Hexadecanoate (n-C16:0) in the periplasm. Phospholipase A1 (phosphatidate, n-C16:0) (periplasm) (EC 3.1.1.32), no gene assigned.
- H2O + Phosphatidylethanolamine (didodecanoyl, n-C12:0) → 2-Acyl-sn-glycero-3-phosphoethanolamine (n-C12:0) + Dodecanoate (n-C12:0) + H+ in the periplasm. Phospholipase A1 (phosphatidylethanolamine, n-C12:0) (periplasm), no gene assigned.
- H2O + Phosphatidylethanolamine (ditetradecanoyl, n-C14:0) → 2-Acyl-sn-glycero-3-phosphoethanolamine (n-C14:0) + H+ + Tetradecanoate (n-C14:0) in the periplasm. Phospholipase A1 (phosphatidylethanolamine, n-C14:0) (periplasm), no gene assigned.
- H2O + Phosphatidylethanolamine (ditetradec-7-enoyl, n-C14:1) → 2-Acyl-sn-glycero-3-phosphoethanolamine (n-C14:1) + H+ + Tetradecenoate (n-C14:1) in the periplasm. Phospholipase A1 (phosphatidylethanolamine, n-C14:1) (periplasm), no gene assigned.
- H2O + Phosphatidylethanolamine (dihexadecanoyl, n-C16:0) → 2-Acyl-sn-glycero-3-phosphoethanolamine (n-C16:0) + H+ + Hexadecanoate (n-C16:0) in the periplasm. Phospholipase A1 (phosphatidylethanolamine, n-C16:0) (periplasm) (EC 3.1.1.32), no gene assigned.
- H2O + Phosphatidylethanolamine (dihexadec-9enoyl, n-C16:1) → 2-Acyl-sn-glycero-3-phosphoethanolamine (n-C16:1) + H+ + Hexadecenoate (n-C16:1) in the periplasm. Phospholipase A1 (phosphatidylethanolamine, n-C16:1) (periplasm), no gene assigned.
- H2O + Phosphatidylethanolamine (dioctadecanoyl, n-C18:0) → 2-Acyl-sn-glycero-3-phosphoethanolamine (n-C18:0) + H+ + Octadecanoate (n-C18:0) in the periplasm. Phospholipase A1 (phosphatidylethanolamine, n-C18:0) (periplasm) (EC 3.1.1.32), no gene assigned.
- H2O + Phosphatidylethanolamine (dioctadec-11-enoyl, n-C18:1) → 2-Acyl-sn-glycero-3-phosphoethanolamine (n-C18:1) + H+ + Octadecenoate (n-C18:1) in the periplasm. Phospholipase A1 (phosphatidylethanolamine, n-C18:1) (periplasm), no gene assigned.
- H2O + Phosphatidylglycerol (ditetradec-7-enoyl, n-C14:1) → 2-Acyl-sn-glycero-3-phosphoglycerol (n-C14:1) + H+ + Tetradecenoate (n-C14:1) in the periplasm. Phospholipase A1 (phosphatidylglycerol, n-C14:1) (periplasm), no gene assigned.
- H2O + Phosphatidylethanolamine (didodecanoyl, n-C12:0) → 1-Acyl-sn-glycero-3-phosphoethanolamine (n-C12:0) + Dodecanoate (n-C12:0) + H+ in the periplasm. Phospholipase A2 (phosphatidylethanolamine, n-C12:0) (periplasm), no gene assigned.
- 1-Acyl-sn-glycero-3-phosphoethanolamine (n-C12:0) + H2O → Dodecanoate (n-C12:0) + Sn-Glycero-3-phosphoethanolamine + H+ in the periplasm. Lysophospholipase L1 (2-acylglycerophosphoethanolamine, n-C12:0) (periplasm), no gene assigned.
- Sn-Glycero-3-phosphoethanolamine + H2O → Ethanolamine + Glycerol 3-phosphate + H+ in the periplasm. Glycerophosphodiester phosphodiesterase (Glycerophosphoethanolamine) (EC 3.1.4.46), encoded by WP_012684034.1.